A KEGG organism pathway
Organism: Synechococcus sp. CC9605 (Prokaryotes > Bacteria > Cyanobacteriota > Synechococcus)
The steps and any description are KEGG's general ones. This genome's genes are matched to them by orthology.

Interactions and regulation (reference wiring, genes placed by orthology)
Syncc9605_2429 [iscS]/Syncc9605_1370 [iscS] activates Syncc9605_0390 [moeZR].

Genes
Syncc9605_2429: NifS-like aminotransferase class-V [K04487; EC 2.8.1.7]
Syncc9605_1370: possible cysteine desulfurase (class-V aminotransferase family) [K04487; EC 2.8.1.7]
Syncc9605_0877: tRNA (5-methylaminomethyl-2-thiouridylate)-methyltransferase [K00566; EC 2.8.1.13]
Syncc9605_2652: molybdenum cofactor biosynthesis protein E (molydbopterin converting factor large subunit) [K03635; EC 2.8.1.12]
Syncc9605_2640: molybdenum cofactor biosynthesis protein A [K03639; EC 4.1.99.22]
Syncc9605_0390: Rhodanese-like [K21147; EC 2.7.7.80, 2.7.7.-, 2.8.1.11, 2.8.1.-]
Syncc9605_2648: molybdenum cofactor biosynthesis protein C [K03637; EC 4.6.1.17]
Syncc9605_2653: Molybdopterin binding domain [K03638; EC 2.7.7.75]
Syncc9605_0895: thiamine biosynthesis protein ThiS [K03154]

This pathway is Sulfur relay system - Synechococcus sp. CC9605.
KEGG pathway syd04122
Class: Genetic Information Processing > Folding, sorting and degradation

Ubiquitin and ubiquitin-like proteins (Ubls) are signalling messengers that control many cellular functions, such as cell proliferation, apoptosis, and DNA repair. It is suggested that Ub-protein modification evolved from prokaryotic sulfurtransfer systems. Molybdenum cofactor (Moco) and thiamin are sulfur-containing cofactors whose biosynthesis includes a key sulfur transfer step that uses unique sulfur carrier proteins, MoaD and ThiS. Ubiquitin, MoaD, and ThiS are all structurally related proteins whose C-termini are activated through adenylation by homologous E1-like enzymes. s2T biosynthesis may share similar chemistry with Moco and thiamin synthesis. In Saccharomyces cerevisiae, Urm1 and Uba4 function as part of a ubl protein conjugation system, though they have sequence homology to bacterial sulfur-transfer enzymes and the ability to function in sulfur transfer.
